Cardiolipin Biosynthesis CL(18:0/20:2(11Z,14Z)/18:4(6Z,9Z,12Z,15Z)/22:6(4Z,7Z,10Z,13Z,16Z,19Z)) (SMP0290455)

Organism: Mus musculus
Category: Metabolite Pathway / Metabolic

Summary:
Cardiolipin (CL) is an important component of the inner mitochondrial membrane where it constitutes about 20% of the total lipid composition. It is essential for the optimal function of numerous enzymes that are involved in mitochondrial energy metabolism (Wikipedia). Cardiolipin biosynthesis occurs mainly in the mitochondria, but there also exists an alternative synthesis route for CDP-diacylglycerol that takes place in the endoplasmic reticulum. This second route may supplement this pathway. All membrane-localized enzymes are coloured dark green in the image. First, dihydroxyacetone phosphate (or glycerone phosphate) from glycolysis is used by the cytosolic enzyme glycerol-3-phosphate dehydrogenase [NAD(+)] to synthesize sn-glycerol 3-phosphate. Second, the mitochondrial outer membrane enzyme glycerol-3-phosphate acyltransferase esterifies an acyl-group to the sn-1 position of sn-glycerol 3-phosphate to form 1-acyl-sn-glycerol 3-phosphate (lysophosphatidic acid or LPA). Third, the enzyme 1-acyl-sn-glycerol-3-phosphate acyltransferase converts LPA into phosphatidic acid (PA or 1,2-diacyl-sn-glycerol 3-phosphate) by esterifying an acyl-group to the sn-2 position of the glycerol backbone. PA is then transferred to the inner mitochondrial membrane to continue cardiolipin synthesis. Fourth, magnesium-dependent phosphatidate cytidylyltransferase catalyzes the conversion of PA into CDP-diacylglycerol. Fifth, CDP-diacylglycerol--glycerol-3-phosphate 3-phosphatidyltransferase synthesizes phosphatidylglycerophosphate (PGP). Sixth, phosphatidylglycerophosphatase and protein-tyrosine phosphatase dephosphorylates PGP to form phosphatidylglycerol (PG). Last, cardiolipin synthase catalyzes the synthesis of cardiolipin by transferring a phosphatidyl group from a second CDP-diacylglycerol to PG. It requires a divalent metal cation cofactor.

Proteins:
Glycerol-3-phosphate dehydrogenase [NAD(+)], cytoplasmic (Gpd1, P13707); Glycerol-3-phosphate dehydrogenase [NAD(+)], cytoplasmic (Gpd1, Q5DTS5); 1-Acyl-sn-glycerol-3-phosphate acyltransferase epsilon (Agpat5, Q9D1E8); 1-acyl-sn-glycerol-3-phosphate acyltransferase epsilon (Agpat5, Q8CGN6); Phosphatidate cytidylyltransferase 2 (Cds2, Q99L43); Phosphatidate cytidylyltransferase 2 (Cds2, Q6NSU1); CDP-diacylglycerol--glycerol-3-phosphate 3-phosphatidyltransferase, mitochondrial (Pgs1, Q8BHF7); CDP-diacylglycerol--glycerol-3-phosphate 3-phosphatidyltransferase, mitochondrial (Pgs1, Q8R4R7); Phosphatidylglycerophosphatase and protein-tyrosine phosphatase 1 (Ptpmt1, Q66GT5); Phosphatidylglycerophosphatase and protein-tyrosine phosphatase 1 (Ptpmt1, Q9D622); Glycerol-3-phosphate acyltransferase; Cardiolipin synthase

Genes in the diagram:
Gpam, Crls1

Metabolites:
Coenzyme A; Cytidine monophosphate; Cytidine triphosphate; Dihydroxyacetone phosphate; Eicosadienoyl-CoA; Glycerol 3-phosphate; Heptadecanoyl-CoA; Hydrogen Ion; LysoPA(18:0/0:0); NAD; NADH; PA(18:0/20:2(11Z,14Z)); PG(16:0/16:0); Phosphate; Pyrophosphate; Water

Reactions among these elements:
1. Dihydroxyacetone phosphate + NADH => Glycerol 3-phosphate + NAD; catalyst: Glycerol-3-phosphate dehydrogenase [NAD(+)], cytoplasmic (Gpd1)
2. LysoPA(18:0/0:0) + Eicosadienoyl-CoA => Coenzyme A + PA(18:0/20:2(11Z,14Z)); catalyst: 1-Acyl-sn-glycerol-3-phosphate acyltransferase epsilon

References:
PMID 3027100, PMID 3755721, PMID 3015943, PMID 1721057, PMID 16682971, PMID 16141072